Glycolysis / Gluconeogenesis in Cereibacter sphaeroides 2.4.1
Subsystem of KBase model GCF_000012905.2, a genome-scale metabolic model of Cereibacter sphaeroides 2.4.1. It holds 21 reactions and 30 genes.
The model file names no subsystems; reactions are grouped by the subsystem or pathway that their identifiers have in BiGG, VMH, KEGG or MetaCyc, so a group may be only a fragment of its pathway.

- ATP + Oxaloacetate -> ADP + CO2 + Phosphoenolpyruvate in the cytosol. ATP:oxaloacetate carboxy-lyase (transphosphorylating;phosphoenolpyruvate-forming) (EC 4.1.1.49), encoded by RSP_1680.
- ATP + Pyruvate <-> ADP + Phosphoenolpyruvate + H+ in the cytosol. ATP:pyruvate 2-O-phosphotransferase (EC 2.7.1.40), encoded by RSP_1766.
- 2-Phospho-D-glycerate <-> H2O + Phosphoenolpyruvate in the cytosol. 2-phospho-D-glycerate hydro-lyase (phosphoenolpyruvate-forming) (EC 4.2.1.11), encoded by RSP_2491.
- NAD + L-Lactate <-> NADH + Pyruvate + H+ in the cytosol. (S)-Lactate:NAD+ oxidoreductase (EC 1.1.1.27), encoded by RSP_0829.
- Pyruvate + TPP + H+ -> CO2 + 2-Hydroxyethyl-ThPP in the cytosol. pyruvate:thiamin diphosphate acetaldehydetransferase (decarboxylating) (EC 1.2.4.1, 2.2.1.6, 4.1.1.1), encoded by (RSP_2637 and RSP_2636) or RSP_3974 or (RSP_4049 and RSP_4047).
- Lipoamide + 2-Hydroxyethyl-ThPP <-> TPP + S-Acetyldihydrolipoamide in the cytosol. 2-(alpha-Hydroxyethyl)thiamine diphosphate:lipoamide (EC 1.2.4.1), encoded by RSP_3974 or (RSP_4049 and RSP_4047).
- Acetyl-CoA + Dihydrolipoamide <-> CoA + S-Acetyldihydrolipoamide in the cytosol. acetyl-CoA:enzyme N6-(dihydrolipoyl)lysine S-acetyltransferase (EC 2.3.1.12), encoded by RSP_4050.
- ADPglucose + glycogen(n-1) <-> ADP + Glycogen in the cytosol. glycogen synthase (ADPGlc) (EC 2.4.1.21), encoded by RSP_2885.
- 2-Phospho-D-glycerate <-> 3-Phosphoglycerate in the cytosol. 2-Phospho-D-glycerate 2,3-phosphomutase (EC 5.4.2.1, 5.4.2.11, 5.4.2.12), encoded by RSP_0934.
- ATP + 3-Phosphoglycerate <-> ADP + 1,3-Bisphospho-D-glycerate in the cytosol. ATP:3-phospho-D-glycerate 1-phosphotransferase (EC 2.7.2.3), encoded by RSP_4044.
- NAD + Phosphate + Glyceraldehyde3-phosphate <-> NADH + H+ + 1,3-Bisphospho-D-glycerate in the cytosol. D-Glyceraldehyde-3-phosphate:NAD+ oxidoreductase(phosphorylating) (EC 1.2.1.12, 1.2.1.59), encoded by RSP_2959 and RSP_3269 and RSP_4211.
- NADPH + H+ + 1,3-Bisphospho-D-glycerate -> NADP + Phosphate + Glyceraldehyde3-phosphate in the cytosol. D-Glyceraldehyde-3-phosphate:NADP+ oxidoreductase(phosphorylating) (EC 1.2.1.13, 1.2.1.59), encoded by RSP_2959 and RSP_3269.
- Glyceraldehyde3-phosphate <-> Glycerone-phosphate in the cytosol. D-glyceraldehyde-3-phosphate aldose-ketose-isomerase (EC 5.3.1.1), encoded by RSP_1947.
- NAD + Ethanol <-> NADH + H+ + Acetaldehyde in the cytosol. Ethanol:NAD+ oxidoreductase (EC 1.1.1.1, 1.1.1.71), encoded by RSP_1824 and RSP_2317.
- H2O + NAD + Acetaldehyde -> NADH + Acetate + 2 H+ in the cytosol. Acetaldehyde:NAD+ oxidoreductase (EC 1.2.1.3, 1.2.1.5), encoded by RSP_2372 and RSP_3533 and RSP_3740 and RSP_4003 and RSP_2318.
- ATP + CoA + Acetate <-> PPi + AMP + Acetyl-CoA + H+ in the cytosol. Acetate:CoA ligase (AMP-forming) (EC 6.2.1.1), encoded by RSP_1592 and RSP_0579.
- Glucose-1-phosphate <-> D-glucose-6-phosphate in the cytosol. alpha-D-Glucose 1-phosphate 1,6-phosphomutase (EC 5.4.2.2, 5.4.2.5), encoded by RSP_2883.
- D-glucose-6-phosphate <-> beta-D-Glucose 6-phosphate in the cytosol. alpha-D-Glucose 6-phosphate ketol-isomerase (EC 5.1.3.15, 5.3.1.9), encoded by RSP_2736.
- beta-D-Glucose 6-phosphate <-> D-fructose-6-phosphate in the cytosol. beta-D-Glucose 6-phosphate ketol-isomerase (EC 5.3.1.9), encoded by RSP_2736.
- ATP + beta-D-Glucose <-> ADP + H+ + beta-D-Glucose 6-phosphate in the cytosol. ATP:beta-D-glucose 6-phosphotransferase (EC 2.7.1.1, 2.7.1.2), encoded by RSP_2875.
- D-Glucose <-> beta-D-Glucose in the cytosol. D-glucose 1-epimerase (EC 5.1.3.3), encoded by RSP_3572.